# Ribosome - Synechococcus elongatus PCC6301
KEGG pathway syc03010
Organism: Synechococcus elongatus PCC6301 (Prokaryotes > Bacteria > Cyanobacteriota > Synechococcus)
Derived from the reference map by orthology, which does not show that the pathway is active here.
Class: Genetic Information Processing > Translation

[Genes]
  rrn16Sa (sycRNA021_c): 16S ribosomal RNA [K01977]
  rrn16Sb (sycRNA033_d): 16S ribosomal RNA [K01977]
  rrn23Sa (sycRNA018_c): 23S ribosomal RNA [K01980]
  rrn23Sb (sycRNA036_d): 23S ribosomal RNA [K01980]
  rrn5Sa (sycRNA017_c): 5S ribosomal RNA [K01985]
  rrn5Sb (sycRNA037_d): 5S ribosomal RNA [K01985]
  nbp1 (syc0048_c): nucleic acid binding protein [K02945]
  rps1 (syc0836_d): 30S ribosomal protein S1 [K02945]
  rps2 (syc1580_c): 30S ribosomal protein S2 [K02967]
  rps3 (syc1871_d): 30S ribosomal protein S3 [K02982]
  rps4 (syc2473_d): 30S ribosomal protein S4 [K02986]
  rps5 (syc1881_d): 30S ribosomal protein S5 [K02988]
  rps6 (syc1485_d): 30S ribosomal protein S6 [K02990]
  rps7 (syc0654_d): 30S ribosomal protein S7 [K02992]
  rps8 (syc1878_d): 30S ribosomal protein S8 [K02994]
  rps9 (syc1892_d): 30S ribosomal protein S9 [K02996]
  rps10 (syc0657_d): 30S ribosomal protein S10 [K02946]
  rps11 (syc1887_d): 30S ribosomal protein S11 [K02948]
  rps12 (syc0653_d): 30S ribosomal protein S12 [K02950]
  rps13 (syc1886_d): 30S ribosomal protein S13 [K02952]
  rps14 (syc1072_d): 30S ribosomal protein S14 [K02954]
  rps15 (syc1801_c): 30S ribosomal protein S15 [K02956]
  rps16 (syc2320_c): 30S ribosomal protein S16 [K02959]
  rps17 (syc1874_d): 30S ribosomal protein S17 [K02961]
  rps18 (syc0426_c): 30S ribosomal protein S18 [K02963]
  rps19 (syc1869_d): 30S ribosomal protein S19 [K02965]
  rps20 (syc2505_d): 30S ribosomal protein S20 [K02968]
  rps21 (syc2318_c): 30S ribosomal protein S21 [K02970]
  ycf65 (syc1758_d): hypothetical protein YCF65 [K19032]
  rpl1 (syc0892_d): 50S ribosomal protein L1 [K02863]
  rpl2 (syc1868_d): 50S ribosomal protein L2 [K02886]
  rpl3 (syc1865_d): 50S ribosomal protein L3 [K02906]
  rpl4 (syc1866_d): 50S ribosomal protein L4 [K02926]
  rpl5 (syc1877_d): 50S ribosomal protein L5 [K02931]
  rpl6 (syc1879_d): 50S ribosomal protein L6 [K02933]
  rpl9 (syc1551_d): 50S ribosomal protein L9 [K02939]
  rpl10 (syc0893_d): 50S ribosomal protein L10 [K02864]
  rpl11 (syc0891_d): 50S ribosomal protein L11 [K02867]
  rpl12 (syc0894_d): 50S ribosomal protein L12 [K02935]
  rpl13 (syc1891_d): 50S ribosomal protein L13 [K02871]
  rpl14 (syc1875_d): 50S ribosomal protein L14 [K02874]
  rpl15 (syc1882_d): 50S ribosomal protein L15 [K02876]
  rpl16 (syc1872_d): 50S ribosomal protein L16 [K02878]
  rpl17 (syc1889_d): 50S ribosomal protein L17 [K02879]
  rpl18 (syc1880_d): 50S ribosomal protein L18 [K02881]
  rpl19 (syc1569_c): 50S ribosomal protein L19 [K02884]
  rpl20 (syc0275_d): 50S ribosomal protein L20 [K02887]
  rpl21 (syc0331_c): 50S ribosomal protein L21 [K02888]
  rpl22 (syc1870_d): 50S ribosomal protein L22 [K02890]
  rpl23 (syc1867_d): 50S ribosomal protein L23 [K02892]
  rpl24 (syc1876_d): 50S ribosomal protein L24 [K02895]
  rpl27 (syc0330_c): 50S ribosomal protein L27 [K02899]
  rpl28 (syc1457_d): 50S ribosomal protein L28 [K02902]
  rpl29 (syc1873_d): 50S ribosomal protein L29 [K02904]
  rpl31 (syc1893_d): 50S ribosomal protein L31 [K02909]
  rpl32 (syc0547_d): 50S ribosomal protein L32 [K02911]
  rpl33 (syc0427_c): 50S ribosomal protein L33 [K02913]
  rpl34 (syc0071_d): 50S ribosomal protein L34 [K02914]
  rpl35 (syc0274_d): 50S ribosomal protein L35 [K02916]
  rpl36 (syc1885_d): 50S ribosomal protein L36 [K02919]
